One subsystem of iYL1228 strain model KP9724, a genome-scale metabolic model of Klebsiella pneumoniae strain KP9724: 10 reactions and 11 genes.

1. Glucose 6-phosphate dehydrogenase, EC 1.1.1.363, 1.1.1.49
   D-Glucose 6-phosphate + NADP+ <-> 6-phospho-D-glucono-1,5-lactone + H+ + NADPH  (cytosol)
   Genes: zwf

2. 6-phosphogluconolactonase, EC 3.1.1.31
   6-phospho-D-glucono-1,5-lactone + H2O -> 6-Phospho-D-gluconate + H+  (cytosol)
   Genes: ybhE

3. 6-phosphogluconate dehydratase, EC 4.2.1.12
   6-Phospho-D-gluconate -> 2-Dehydro-3-deoxy-D-gluconate 6-phosphate + H2O  (cytosol)
   Genes: edd

4. 2-dehydro-3-deoxy-phosphogluconate aldolase, EC 4.1.2.14, 4.1.2.55
   2-Dehydro-3-deoxy-D-gluconate 6-phosphate -> Glyceraldehyde 3-phosphate + Pyruvate  (cytosol)
   Genes: eda

5. Transaldolase, EC 2.2.1.2
   Glyceraldehyde 3-phosphate + Sedoheptulose 7-phosphate <-> D-Erythrose 4-phosphate + D-Fructose 6-phosphate  (cytosol)
   Genes: talA or talB

6. Transketolase, EC 2.2.1.1
   D-Erythrose 4-phosphate + D-Xylulose 5-phosphate <-> D-Fructose 6-phosphate + Glyceraldehyde 3-phosphate  (cytosol)
   Genes: tktB or tktA

7. Transketolase, EC 2.2.1.1
   Alpha-D-Ribose 5-phosphate + D-Xylulose 5-phosphate <-> Glyceraldehyde 3-phosphate + Sedoheptulose 7-phosphate  (cytosol)
   Genes: tktA or tktB

8. Phosphogluconate dehydrogenase, EC 1.1.1.351, 1.1.1.44
   6-Phospho-D-gluconate + NADP+ -> CO2 + NADPH + D-Ribulose 5-phosphate  (cytosol)
   Genes: gnd

9. Ribulose 5-phosphate 3-epimerase, EC 5.1.3.1
   D-Ribulose 5-phosphate <-> D-Xylulose 5-phosphate  (cytosol)
   Genes: rpe

10. Ribose-5-phosphate isomerase, EC 5.3.1.6
   Alpha-D-Ribose 5-phosphate <-> D-Ribulose 5-phosphate  (cytosol)
   Genes: rpiA

Genes: eda, edd, zwf, gnd, ybhE, rpe, rpiA, talA, talB, tktA, tktB

Subsystem: Pentose Phosphate Pathway